One subsystem of Rhizobium_leguminosarum_bv._viciae_3841_SEED_model (yw595/SEED), a genome-scale metabolic model of Rhizobium johnstonii 3841: 8 reactions and 11 genes.

- H2O + Inositol 3-phosphate → Phosphate + H+ + L-Inositol in the cytosol. 1D-myo-Inositol 3-phosphate phosphahydrolase (EC 3.1.3.25), encoded by (peg.4155) or (peg.7183) or (peg.7231).
- NAD + L-Inositol ⇌ NADH + H+ + 2-Inosose in the cytosol. myo-Inositol:NAD+ 2-oxidoreductase (EC 1.1.1.18), encoded by (peg.1476) or (peg.1563).
- 2-Inosose → H2O + DKDI in the cytosol. 2,4,6/3,5-Pentahydroxycyclohexanone hydro-lyase (EC 4.2.1.44), encoded by (peg.1477) or (peg.1559).
- H2O + DKDI → H+ + 5-Deoxy glucuronic acid in the cytosol. rxn12147 (EC 3.7.1.-, 3.7.1.22), encoded by peg.1560.
- 5-Deoxy glucuronic acid ⇌ DKH in the cytosol. rxn12146 (EC 5.3.1.-), encoded by peg.1558.
- ATP + DKH ⇌ ADP + DKHP in the cytosol. ATP:5-dehydro-2-deoxy-D-gluconate 6-phosphotransferase (EC 2.7.1.92), encoded by peg.1558 and peg.1561.
- NAD + CoA + 3-Oxopropanoate ⇌ NADH + CO2 + Acetyl-CoA in the cytosol. 3-Oxopropanoate:NAD+ oxidoreductase (decarboxylating, (EC 1.2.1.18), encoded by peg.821.
- H2O + Inositol 4-phosphate → Phosphate + H+ + L-Inositol in the cytosol. myo-Inositol 4-phosphate phosphahydrolase (EC 3.1.3.25), encoded by (peg.4155) or (peg.7183) or (peg.7231).

Subsystem: Inositol catabolism